One subsystem of Shewanella_frigidimarina_NCIMB_400_SEED_model (yw595/SEED), a genome-scale metabolic model of Shewanella frigidimarina NCIMB 400: 9 reactions and 7 genes.

reaction | equation | compartment | EC | gene rule | PMID
1-Deoxy-D-xylulose-5-phosphate pyruvate-lyase (carboxylating) | Pyruvate + H+ + Glyceraldehyde3-phosphate → CO2 + 1-deoxy-D-xylulose5-phosphate | cytosol | 2.2.1.7 | peg.2903 | -
1-Deoxy-D-xylulose-5-phosphate isomeroreductase | NADP + 2-C-methyl-D-erythritol4-phosphate ⇌ NADPH + H+ + 1-deoxy-D-xylulose5-phosphate | cytosol | 1.1.1.267 | peg.1326 | -
isopentenyl-diphosphate:NAD(P)+ oxidoreductase | NADPH + H+ + 1-Hydroxy-2-methyl-2-butenyl 4-diphosphate → H2O + NADP + Isopentenyldiphosphate | cytosol | 1.17.1.2 | peg.3000 | -
di-trans,poly-cis-Decaprenyl-diphosphate:isopentenyl-diphosphate | 7 Isopentenyldiphosphate + trans,trans,cis-Geranylgeranyl diphosphate → 7 PPi + Bactoprenyl diphosphate | cytosol | 2.5.1.31 | peg.1324 | -
Farnesyl diphosphate:Isopentenyl diphosphate farnesyl transferase | Isopentenyldiphosphate + Farnesyldiphosphate → PPi + trans,trans,cis-Geranylgeranyl diphosphate | cytosol | 2.5.1.- | peg.1324 | -
dimethyallyl diphosphate:NADP+ oxidoreductase | NADPH + H+ + 1-Hydroxy-2-methyl-2-butenyl 4-diphosphate → H2O + NADP + DMAPP | cytosol | 1.17.1.2 | peg.3000 | -
CTP: 2-C-Methyl-D-erythritol 4-phosphate cytidylyltransferase | CTP + 2-C-methyl-D-erythritol4-phosphate ⇌ PPi + 4--cytidine5-diphospho-2-C-methyl-D-erythritol | cytosol | 2.7.7.60 | peg.1097 | -
ATP: 4-(Cytidine 5'-diphospho)-2-C-methyl-D-erythritol | ATP + 4--cytidine5-diphospho-2-C-methyl-D-erythritol ⇌ ADP + 2-phospho-4--cytidine5-diphospho-2-C-methyl-D-erythritol | cytosol | 2.7.1.148 | peg.748 | -
2-Phospho-4-(cytidine 5'-diphospho)-2-C-methyl-D-erythritol | 2-phospho-4--cytidine5-diphospho-2-C-methyl-D-erythritol ⇌ CMP + 2-C-methyl-D-erythritol2-4-cyclodiphosphate | cytosol | 4.6.1.12 | peg.1098 | -

Subsystem: Mevalonate Branch of Isoprenoid Biosynthesis